# Cardiolipin Biosynthesis CL(16:0/16:1(9Z)/16:1(9Z)/18:0) (SMP0068514, PW069527)

Organism: Mus musculus
Category: Metabolic

## Summary
Cardiolipin (CL) is an important component of the inner mitochondrial membrane where it constitutes about 20% of the total lipid composition. It is essential for the optimal function of numerous enzymes that are involved in mitochondrial energy metabolism (Wikipedia). Cardiolipin biosynthesis occurs mainly in the mitochondria, but there also exists an alternative synthesis route for CDP-diacylglycerol that takes place in the endoplasmic reticulum. This second route may supplement this pathway. All membrane-localized enzymes are coloured dark green in the image. First, dihydroxyacetone phosphate (or glycerone phosphate) from glycolysis is used by the cytosolic enzyme glycerol-3-phosphate dehydrogenase [NAD(+)] to synthesize sn-glycerol 3-phosphate. Second, the mitochondrial outer membrane enzyme glycerol-3-phosphate acyltransferase esterifies an acyl-group to the sn-1 position of sn-glycerol 3-phosphate to form 1-acyl-sn-glycerol 3-phosphate (lysophosphatidic acid or LPA). Third, the enzyme 1-acyl-sn-glycerol-3-phosphate acyltransferase converts LPA into phosphatidic acid (PA or 1,2-diacyl-sn-glycerol 3-phosphate) by esterifying an acyl-group to the sn-2 position of the glycerol backbone. PA is then transferred to the inner mitochondrial membrane to continue cardiolipin synthesis. Fourth, magnesium-dependent phosphatidate cytidylyltransferase catalyzes the conversion of PA into CDP-diacylglycerol. Fifth, CDP-diacylglycerol--glycerol-3-phosphate 3-phosphatidyltransferase synthesizes phosphatidylglycerophosphate (PGP). Sixth, phosphatidylglycerophosphatase and protein-tyrosine phosphatase dephosphorylates PGP to form phosphatidylglycerol (PG). Last, cardiolipin synthase catalyzes the synthesis of cardiolipin by transferring a phosphatidyl group from a second CDP-diacylglycerol to PG. It requires a divalent metal cation cofactor.

## Proteins
Glycerol-3-phosphate acyltransferase 1, mitochondrial (Gpam, Q61586); Phosphatidylglycerophosphatase and protein-tyrosine phosphatase 1 (Ptpmt1, Q66GT5); CDP-diacylglycerol--glycerol-3-phosphate 3-phosphatidyltransferase, mitochondrial (Pgs1, Q8BHF7); Phosphatidate cytidylyltransferase 2 (Cds2, Q99L43); 1-acyl-sn-glycerol-3-phosphate acyltransferase epsilon (Agpat5, Q9D1E8); Cardiolipin synthase (CMP-forming) (Crls1, Q80ZM8); Glycerol-3-phosphate dehydrogenase [NAD(+)], cytoplasmic (Gpd1, P13707)

## Metabolites
CDP-DG(16:0/16:1(9Z)); CDP-DG(16:1(9Z)/18:0); CL(16:0/16:1(9Z)/16:1(9Z)/18:0); Coenzyme A; Cytidine monophosphate; Cytidine triphosphate; Dihydroxyacetone phosphate; Glycerol 3-phosphate; Hydrogen Ion; LPA(16:0/0:0); NAD; NADH; PA(16:0/16:1(9Z)); PG(16:0/16:1(9Z)); PGP(16:0/16:1(9Z)); Palmitoleyl-CoA; Palmityl-CoA; Phosphate; Pyrophosphate; Water

## Steps
1. NADH + Dihydroxyacetone phosphate + Hydrogen Ion => NAD + Glycerol 3-phosphate; catalyst: Glycerol-3-phosphate dehydrogenase [NAD(+)], cytoplasmic (Gpd1)
2. Palmityl-CoA + Glycerol 3-phosphate => Coenzyme A + LPA(16:0/0:0); catalyst: Glycerol-3-phosphate acyltransferase 1, mitochondrial (Gpam)
3. LPA(16:0/0:0) + Palmitoleyl-CoA => Coenzyme A + PA(16:0/16:1(9Z)); catalyst: 1-acyl-sn-glycerol-3-phosphate acyltransferase epsilon (Agpat5)
4. Transport: PA(16:0/16:1(9Z)) [Mitochondrial Outer Membrane] => PA(16:0/16:1(9Z)) [Mitochondrial Inner Membrane]
5. Cytidine triphosphate + PA(16:0/16:1(9Z)) => CDP-DG(16:0/16:1(9Z)) + Pyrophosphate; catalyst: Phosphatidate cytidylyltransferase 2 (Cds2); EC 2.7.7.41
6. CDP-DG(16:0/16:1(9Z)) + Glycerol 3-phosphate => PGP(16:0/16:1(9Z)) + Cytidine monophosphate; catalyst: CDP-diacylglycerol--glycerol-3-phosphate 3-phosphatidyltransferase, mitochondrial (Pgs1); EC 2.7.8.5
7. PGP(16:0/16:1(9Z)) + Water => PG(16:0/16:1(9Z)) + Phosphate; catalyst: Phosphatidylglycerophosphatase and protein-tyrosine phosphatase 1 (Ptpmt1)
8. PG(16:0/16:1(9Z)) + CDP-DG(16:1(9Z)/18:0) => CL(16:0/16:1(9Z)/16:1(9Z)/18:0) + Cytidine monophosphate; catalyst: Cardiolipin synthase (CMP-forming) (Crls1)

## Linked pathways
Glycolysis via Dihydroxyacetone phosphate